COA SYNTHESIS in Levilactobacillus brevis
Subsystem of Lactobacillus brevis subsp gravesensis ATCC 27305 (princebaban11-AxcGod/Cognibiota_Insilico), a genome-scale metabolic model of Levilactobacillus brevis. It holds 3 reactions and 3 genes.
The model file names no subsystems; reactions are grouped by the subsystem or pathway that their identifiers have in BiGG, VMH, KEGG or MetaCyc, so a group may be only a fragment of its pathway.

1. ATP:Pantothenate 4-Phosphotransferase
   ATP-energy + Pantetheine ⇌ ADP + H+ + Pantetheine 4-phosphate  (cytosol)
   Genes: 525310.3.1720_7.peg

2. Phosphopantetheine Adenylyltransferase (Ec 2.7.7.3)
   ATP-energy + H+ + Pantetheine 4-phosphate → Dephospho-CoA + Diphosphate  (cytosol)
   Genes: 525310.3.2806_15.peg

3. (R)-4-Phosphopantothenate:L-Cysteine Ligase Ec:6.3.2.5
   D-4-Phosphopantothenate + CTP + L-cysteine → N-((R)-4-Phosphopantothenoyl)-L-cysteine + CMP + H+ + Diphosphate  (cytosol)
   Genes: 525310.3.2346.peg